Pathway: Fatty acid metabolism - Coprococcus eutactus
KEGG pathway cev01212
Organism: Coprococcus eutactus (Prokaryotes > Bacteria > Clostridia > Coprococcus)
Derived from the reference map by orthology, which does not show that the pathway is active here.
Class: Pathway map

Fatty acid biosynthesis, initiation (module M00082, partly present):
1. Acetyl-CoA => Malonyl-CoA. Reaction R00742. No gene is listed for this step.
2. Malonyl-CoA => Malonyl-[acyl-carrier protein]. Malonyl-CoA + Acyl-carrier protein <=> CoA + Malonyl-[acyl-carrier protein] (R01626, EC 2.3.1.39). Catalysed by [acyl-carrier-protein] S-malonyltransferase: fabD (LK421_05630).
3. From the substrate of step 1: Acetyl-CoA => Acetyl-[acyl-carrier protein]. Reaction R01624. No gene is listed for this step.
4. Acetyl-[acyl-carrier protein] + Malonyl-[acyl-carrier protein] => Acetoacetyl-[acp]. Acetyl-[acyl-carrier protein] + Malonyl-[acyl-carrier protein] <=> Acetoacetyl-[acp] + CO2 + Acyl-carrier protein (R04355, EC 2.3.1.179). Catalysed by 3-oxoacyl-[acyl-carrier-protein] synthase II: fabF (LK421_05615), fabF (LK421_06255).
* Alternative to steps 3-4: Acetyl-CoA + Malonyl-[acyl-carrier protein] => Acetoacetyl-[acp]. Acetyl-CoA + Malonyl-[acyl-carrier protein] <=> Acetoacetyl-[acp] + CoA + CO2 (R10707, EC 2.3.1.180). Catalysed by 3-oxoacyl-[acyl-carrier-protein] synthase III: LK421_06240.

Further reactions:
* Acetoacetyl-[acp] => (3R)-3-Hydroxybutanoyl-[acyl-carrier protein]. (3R)-3-Hydroxybutanoyl-[acyl-carrier protein] + NADP+ <=> Acetoacetyl-[acp] + NADPH + H+ (R04533, EC 1.1.1.100). Catalysed by 3-oxoacyl-[acyl-carrier protein] reductase: LK421_03910, fabG (LK421_05625).
* But-2-enoyl-[acyl-carrier protein] => Butyryl-[acp]. Butyryl-[acp] + NAD+ <=> But-2-enoyl-[acyl-carrier protein] + NADH + H+ (R04429, EC 1.3.1.9). Catalysed by enoyl-[acyl-carrier protein] reductase / trans-2-enoyl-CoA reductase (NAD+): LK421_06300.
* Butyryl-[acp] + Malonyl-[acyl-carrier protein] => 3-Oxohexanoyl-[acp]. Butyryl-[acp] + Malonyl-[acyl-carrier protein] <=> 3-Oxohexanoyl-[acp] + CO2 + Acyl-carrier protein (R04952, EC 2.3.1.179). Catalysed by 3-oxoacyl-[acyl-carrier-protein] synthase II: fabF.
* 3-Oxohexanoyl-[acp] => (3R)-3-Hydroxyhexanoyl-[acyl-carrier protein]. (3R)-3-Hydroxyhexanoyl-[acyl-carrier protein] + NADP+ <=> 3-Oxohexanoyl-[acp] + NADPH + H+ (R04953, EC 1.1.1.100). Catalysed by 3-oxoacyl-[acyl-carrier protein] reductase: LK421_03910, fabG.
* trans-Hex-2-enoyl-[acp] => Hexanoyl-[acp]. Hexanoyl-[acp] + NAD+ <=> trans-Hex-2-enoyl-[acp] + NADH + H+ (R04955, EC 1.3.1.9). Catalysed by enoyl-[acyl-carrier protein] reductase / trans-2-enoyl-CoA reductase (NAD+): LK421_06300.
* Hexanoyl-[acp] + Malonyl-[acyl-carrier protein] => 3-Oxooctanoyl-[acp]. Hexanoyl-[acp] + Malonyl-[acyl-carrier protein] <=> 3-Oxooctanoyl-[acp] + CO2 + Acyl-carrier protein (R04957, EC 2.3.1.179). Catalysed by 3-oxoacyl-[acyl-carrier-protein] synthase II: fabF.
* 3-Oxooctanoyl-[acp] => (3R)-3-Hydroxyoctanoyl-[acyl-carrier protein]. (3R)-3-Hydroxyoctanoyl-[acyl-carrier protein] + NADP+ <=> 3-Oxooctanoyl-[acp] + NADPH + H+ (R04536, EC 1.1.1.100). Catalysed by 3-oxoacyl-[acyl-carrier protein] reductase: LK421_03910, fabG.
* trans-Oct-2-enoyl-[acp] => Octanoyl-[acp]. Octanoyl-[acp] + NAD+ <=> trans-Oct-2-enoyl-[acp] + NADH + H+ (R04958, EC 1.3.1.9). Catalysed by enoyl-[acyl-carrier protein] reductase / trans-2-enoyl-CoA reductase (NAD+): LK421_06300.
* Octanoyl-[acp] + Malonyl-[acyl-carrier protein] => 3-Oxodecanoyl-[acp]. Octanoyl-[acp] + Malonyl-[acyl-carrier protein] <=> 3-Oxodecanoyl-[acp] + CO2 + Acyl-carrier protein (R04960, EC 2.3.1.179). Catalysed by 3-oxoacyl-[acyl-carrier-protein] synthase II: fabF.
* 3-Oxodecanoyl-[acp] => (3R)-3-Hydroxydecanoyl-[acyl-carrier protein]. (3R)-3-Hydroxydecanoyl-[acyl-carrier protein] + NADP+ <=> 3-Oxodecanoyl-[acp] + NADPH (R04534, EC 1.1.1.100). Catalysed by 3-oxoacyl-[acyl-carrier protein] reductase: LK421_03910, fabG.
* trans-Dec-2-enoyl-[acp] => Decanoyl-[acp]. Decanoyl-[acp] + NAD+ <=> trans-Dec-2-enoyl-[acp] + NADH + H+ (R04961, EC 1.3.1.9). Catalysed by enoyl-[acyl-carrier protein] reductase / trans-2-enoyl-CoA reductase (NAD+): LK421_06300.
* Decanoyl-[acp] + Malonyl-[acyl-carrier protein] => 3-Oxododecanoyl-[acp]. Decanoyl-[acp] + Malonyl-[acyl-carrier protein] <=> 3-Oxododecanoyl-[acp] + CO2 + Acyl-carrier protein (R04963, EC 2.3.1.179). Catalysed by 3-oxoacyl-[acyl-carrier-protein] synthase II: fabF.
* 3-Oxododecanoyl-[acp] => (3R)-3-Hydroxydodecanoyl-[acyl-carrier protein]. (3R)-3-Hydroxydodecanoyl-[acyl-carrier protein] + NADP+ <=> 3-Oxododecanoyl-[acp] + NADPH + H+ (R04964, EC 1.1.1.100). Catalysed by 3-oxoacyl-[acyl-carrier protein] reductase: LK421_03910, fabG.
* trans-Dodec-2-enoyl-[acp] => Dodecanoyl-[acyl-carrier protein]. Dodecanoyl-[acyl-carrier protein] + NAD+ <=> trans-Dodec-2-enoyl-[acp] + NADH + H+ (R04724, EC 1.3.1.9). Catalysed by enoyl-[acyl-carrier protein] reductase / trans-2-enoyl-CoA reductase (NAD+): LK421_06300.
* Dodecanoyl-[acyl-carrier protein] + Malonyl-[acyl-carrier protein] => 3-Oxotetradecanoyl-[acp]. Dodecanoyl-[acyl-carrier protein] + Malonyl-[acyl-carrier protein] <=> 3-Oxotetradecanoyl-[acp] + CO2 + Acyl-carrier protein (R04726, EC 2.3.1.179). Catalysed by 3-oxoacyl-[acyl-carrier-protein] synthase II: fabF.
* 3-Oxotetradecanoyl-[acp] => (3R)-3-Hydroxytetradecanoyl-[acyl-carrier protein]. (3R)-3-Hydroxytetradecanoyl-[acyl-carrier protein] + NADP+ <=> 3-Oxotetradecanoyl-[acp] + NADPH + H+ (R04566, EC 1.1.1.100). Catalysed by 3-oxoacyl-[acyl-carrier protein] reductase: LK421_03910, fabG.
* trans-Tetradec-2-enoyl-[acp] => Tetradecanoyl-[acp]. Tetradecanoyl-[acp] + NAD+ <=> trans-Tetradec-2-enoyl-[acp] + NADH + H+ (R04966, EC 1.3.1.9). Catalysed by enoyl-[acyl-carrier protein] reductase / trans-2-enoyl-CoA reductase (NAD+): LK421_06300.
* Tetradecanoyl-[acp] + Malonyl-[acyl-carrier protein] => 3-Oxohexadecanoyl-[acp]. Tetradecanoyl-[acp] + Malonyl-[acyl-carrier protein] <=> 3-Oxohexadecanoyl-[acp] + CO2 + Acyl-carrier protein (R04968, EC 2.3.1.179). Catalysed by 3-oxoacyl-[acyl-carrier-protein] synthase II: fabF.
* 3-Oxohexadecanoyl-[acp] => (3R)-3-Hydroxypalmitoyl-[acyl-carrier protein]. (3R)-3-Hydroxypalmitoyl-[acyl-carrier protein] + NADP+ <=> 3-Oxohexadecanoyl-[acp] + NADPH + H+ (R04543, EC 1.1.1.100). Catalysed by 3-oxoacyl-[acyl-carrier protein] reductase: LK421_03910, fabG.
* trans-Hexadec-2-enoyl-[acp] => Hexadecanoyl-[acp]. Hexadecanoyl-[acp] + NAD+ <=> trans-Hexadec-2-enoyl-[acp] + NADH + H+ (R04969, EC 1.3.1.9). Catalysed by enoyl-[acyl-carrier protein] reductase / trans-2-enoyl-CoA reductase (NAD+): LK421_06300.
* Hexanoyl-CoA => trans-Hex-2-enoyl-CoA. Hexanoyl-CoA + FAD <=> trans-Hex-2-enoyl-CoA + FADH2 (R04751, EC 1.3.8.1). Catalysed by butyryl-CoA dehydrogenase: LK421_13475.
* 3-Oxohexanoyl-CoA <=> Butanoyl-CoA + Acetyl-CoA. Acetyl-CoA + Butanoyl-CoA <=> CoA + 3-Oxohexanoyl-CoA (R01177, EC 2.3.1.9). Catalysed by acetyl-CoA C-acetyltransferase: LK421_13460.
* Butanoyl-CoA <=> Crotonoyl-CoA. Butanoyl-CoA + FAD <=> FADH2 + Crotonoyl-CoA (R01175, EC 1.3.8.1). Catalysed by butyryl-CoA dehydrogenase: LK421_13475.
* Acetoacetyl-CoA <=> Acetyl-CoA. 2 Acetyl-CoA <=> CoA + Acetoacetyl-CoA (R00238, EC 2.3.1.9). Catalysed by acetyl-CoA C-acetyltransferase: LK421_13460.
* Hexadecanoic acid => Palmitoyl-CoA. ATP + Hexadecanoic acid + CoA <=> AMP + Palmitoyl-CoA + Diphosphate (R01280, EC 6.2.1.3). Catalysed by long-chain-fatty-acid---CoA ligase: LK421_01525.
* Hexadecanoyl-[acp] => 3-Oxostearoyl-[acp]. Hexadecanoyl-[acp] + Malonyl-[acyl-carrier protein] <=> 3-Oxostearoyl-[acp] + Acyl-carrier protein + CO2 (R07762, EC 2.3.1.179). Catalysed by 3-oxoacyl-[acyl-carrier-protein] synthase II: fabF.
* 3-Oxostearoyl-[acp] => (3R)-3-Hydroxyoctadecanoyl-[acyl-carrier protein]. 3-Oxostearoyl-[acp] + NADPH + H+ <=> (3R)-3-Hydroxyoctadecanoyl-[acyl-carrier protein] + NADP+ (R07763, EC 1.1.1.100). Catalysed by 3-oxoacyl-[acyl-carrier protein] reductase: LK421_03910, fabG.

Modules complete in this genome:
* beta-Oxidation, acyl-CoA synthesis (M00086)
